Glyoxylate and dicarboxylate metabolism - Chryseobacterium sp. POL2
KEGG pathway chrp00630
Organism: Chryseobacterium sp. POL2 (Prokaryotes > Bacteria > Bacteroidota > Chryseobacterium)
The steps and any description are KEGG's general ones. This genome's genes are matched to them by orthology.
Only part of this genome's gene assignments is listed here.
Class: Metabolism > Carbohydrate metabolism

[Glyoxylate cycle (module M00012, complete in this genome)]
1) Acetyl-CoA + Oxaloacetate <=> Citrate. Reaction R00351.
2) Citrate <=> cis-Aconitate. Citrate <=> cis-Aconitate + H2O (R01325, EC 4.2.1.3). Catalysed by aconitate hydratase 2 / 2-methylisocitrate dehydratase: G6R40_11750.
3) cis-Aconitate <=> Isocitrate. Isocitrate <=> cis-Aconitate + H2O (R01900, EC 4.2.1.3). Catalysed by aconitate hydratase 2 / 2-methylisocitrate dehydratase: G6R40_11750.
4) Isocitrate => Glyoxylate. Isocitrate <=> Succinate + Glyoxylate (R00479, EC 4.1.3.1). Catalysed by isocitrate/methylisocitrate lyase: aceA (G6R40_05780).
5) Acetyl-CoA + Glyoxylate <=> (S)-Malate. (S)-Malate + CoA <=> Acetyl-CoA + H2O + Glyoxylate (R00472, EC 2.3.3.9). Catalysed by malate synthase: aceB (G6R40_05785).
6) (S)-Malate <=> Oxaloacetate. Reaction R00342.

[Further reactions]
- (2S)-Ethylmalonyl-CoA <=> (2R)-Ethylmalonyl-CoA (R09979, EC 5.1.99.1). Catalysed by methylmalonyl-CoA/ethylmalonyl-CoA epimerase: mce (G6R40_13700).
- (S)-Methylmalonyl-CoA => (R)-Methylmalonyl-CoA. (R)-Methylmalonyl-CoA <=> (S)-Methylmalonyl-CoA (R02765, EC 5.1.99.1). Catalysed by methylmalonyl-CoA/ethylmalonyl-CoA epimerase: mce.
- Hydrogen peroxide => Oxygen. 2 Hydrogen peroxide <=> Oxygen + 2 H2O (R00009, EC 1.11.1.6). Catalysed by catalase: G6R40_06685.
- Glycine => Ammonia. Glycine + Tetrahydrofolate + NAD+ <=> 5,10-Methylenetetrahydrofolate + Ammonia + CO2 + NADH + H+ (R01221, EC 1.4.1.27). Catalysed by glycine cleavage system P protein (glycine dehydrogenase): gcvP (G6R40_01340); dihydrolipoyl dehydrogenase: lpdA (G6R40_00940), lpdA (G6R40_01615); glycine cleavage system T protein (aminomethyltransferase): gcvT (G6R40_01560); glycine cleavage system H protein: gcvH (G6R40_13495).
- Acetate => Acetyl-CoA. ATP + Acetate + CoA <=> AMP + Diphosphate + Acetyl-CoA (R00235, EC 6.2.1.1). Catalysed by acetyl-CoA synthetase: acs (G6R40_05100).

[Modules complete in this genome]
- Glyoxylate cycle (M00012)
- Glycine cleavage system (M00621)
